Starch and sucrose metabolism in an organism or community that the file does not name
Subsystem of MegaModel for ASV00895 from 2 GCFs (ModelSEED/ProjectNotebooks), a genome-scale metabolic model of an organism or community that the file does not name. It holds 6 reactions and 6 genes.
The model file names no subsystems; reactions are grouped by the subsystem or pathway that their identifiers have in BiGG, VMH, KEGG or MetaCyc, so a group may be only a fragment of its pathway.

1. 1,4-beta-D-Glucan glucohydrolase (BGLA), EC 3.2.1.21
   cellobiose + H2O → 2 D-glucose  (cytosol)
   Genes: Curtobacterium_flaccumfaciens_MEB126__.RAST.CDS.3362 or Curtobacterium_flaccumfaciens_MEB126__.RAST.CDS.2708
   MetaNetX MNXR6106

2. beta-glucosidase (methyl-alpha-D-glucoside) (MADGBG), EC 3.2.1.21
   alpha-Methyl-D-glucoside + H2O ⇌ methanol + D-glucose  (cytosol)
   Genes: Curtobacterium_flaccumfaciens_MEB126__.RAST.CDS.2708 or Curtobacterium_flaccumfaciens_MEB126__.RAST.CDS.3362
   MetaNetX MNXR94312

3. beta-glucosidase (MBDGBG), EC 3.2.1.21
   beta-Methylglucoside + H2O ⇌ D-glucose + methanol  (cytosol)
   Genes: Curtobacterium_flaccumfaciens_MEB126__.RAST.CDS.2708 or Curtobacterium_flaccumfaciens_MEB126__.RAST.CDS.3362
   MetaNetX MNXR94313

4. Maltose phosphorylase (MLTP4), EC 2.4.1.8
   Maltose + phosphate ⇌ beta D-Glucose 1-phosphate + D-glucose  (cytosol)
   Genes: Curtobacterium_flaccumfaciens_MEB126__.RAST.CDS.2871 and Curtobacterium_flaccumfaciens_MEB126__.RAST.CDS.2871
   MetaNetX MNXR93724

5. alpha,alpha-Trehalose:orthophosphate beta-D-glucosyltransferase (TREGLUDR2), EC 2.4.1.64
   phosphate + Trehalose ⇌ beta D-Glucose 1-phosphate + D-glucose  (cytosol)
   Genes: Curtobacterium_flaccumfaciens_MEB126__.RAST.CDS.2871 and Curtobacterium_flaccumfaciens_MEB126__.RAST.CDS.2871
   MetaNetX MNXR93767

6. Alpha-Glucosidase (MALT), EC 3.2.1.20
   Maltose + H2O → 2 D-glucose  (cytosol)
   Genes: Curtobacterium_flaccumfaciens_MEB126__.RAST.CDS.215 or Curtobacterium_flaccumfaciens_MEB126__.RAST.CDS.270 or Curtobacterium_flaccumfaciens_MEB126__.RAST.CDS.2514
   KEGG R00028; MetaNetX MNXR101350

Genes: Curtobacterium_flaccumfaciens_MEB126__.RAST.CDS.3362, Curtobacterium_flaccumfaciens_MEB126__.RAST.CDS.2708, Curtobacterium_flaccumfaciens_MEB126__.RAST.CDS.215, Curtobacterium_flaccumfaciens_MEB126__.RAST.CDS.270, Curtobacterium_flaccumfaciens_MEB126__.RAST.CDS.2514, Curtobacterium_flaccumfaciens_MEB126__.RAST.CDS.2871